# Steroid degradation - Sphingomonas sp. CL5.1
KEGG pathway spcl00984
Organism: Sphingomonas sp. CL5.1 (Prokaryotes > Bacteria > Alphaproteobacteria > Sphingomonas)
Genes are placed on KEGG's reference pathway by orthology. The organism may not use every step.
Class: Metabolism > Xenobiotics biodegradation and metabolism

Reactions
* Androstenedione => Androsta-1,4-diene-3,17-dione. Androstenedione + Acceptor <=> Androsta-1,4-diene-3,17-dione + Reduced acceptor (R09884, EC 1.3.99.4). Catalysed by 3-oxosteroid 1-dehydrogenase: F9288_18755.
* Androsta-1,4-diene-3,17-dione => 9alpha-Hydroxyandrosta-1,4-diene-3,17-dione. Androsta-1,4-diene-3,17-dione + 2 Reduced ferredoxin + 2 H+ + Oxygen <=> 9alpha-Hydroxyandrosta-1,4-diene-3,17-dione + 2 Oxidized ferredoxin + H2O (R09860, EC 1.14.15.30). Catalysed by 3-ketosteroid 9alpha-monooxygenase subunit A: F9288_18685.
* 3-Hydroxy-9,10-secoandrosta-1,3,5(10)-triene-9,17-dione => 3,4-Dihydroxy-9,10-secoandrosta-1,3,5(10)-triene-9,17-dione. 3-Hydroxy-9,10-secoandrosta-1,3,5(10)-triene-9,17-dione + Reduced FMN + Oxygen <=> 3,4-Dihydroxy-9,10-secoandrosta-1,3,5(10)-triene-9,17-dione + FMN + H2O (R09819, EC 1.14.14.12). Catalysed by 3-hydroxy-9,10-secoandrosta-1,3,5(10)-triene-9,17-dione monooxygenase: F9288_08060, F9288_17075, F9288_18815.
* 3,4-Dihydroxy-9,10-secoandrosta-1,3,5(10)-triene-9,17-dione => 3-Hydroxy-5,9,17-trioxo-4,5:9,10-disecoandrosta-1(10),2-dien-4-oate. 3,4-Dihydroxy-9,10-secoandrosta-1,3,5(10)-triene-9,17-dione + Oxygen <=> 3-Hydroxy-5,9,17-trioxo-4,5:9,10-disecoandrosta-1(10),2-dien-4-oate (R04597, EC 1.13.11.25). Catalysed by 3,4-dihydroxy-9,10-secoandrosta-1,3,5(10)-triene-9,17-dione 4,5-dioxygenase: F9288_18825.
* 3-Hydroxy-5,9,17-trioxo-4,5:9,10-disecoandrosta-1(10),2-dien-4-oate => 3-[(3aS,4S,7aS)-7a-Methyl-1,5-dioxo-octahydro-1H-inden-4-yl]propanoate. 3-Hydroxy-5,9,17-trioxo-4,5:9,10-disecoandrosta-1(10),2-dien-4-oate + H2O <=> 3-[(3aS,4S,7aS)-7a-Methyl-1,5-dioxo-octahydro-1H-inden-4-yl]propanoate + (2Z,4Z)-2-Hydroxyhexa-2,4-dienoate (R09883, EC 3.7.1.17). Catalysed by 4,5:9,10-diseco-3-hydroxy-5,9,17-trioxoandrosta-1(10),2-diene-4-oate hydrolase: F9288_18810.
* 3-[(3aS,4S,7aS)-7a-Methyl-1,5-dioxo-octahydro-1H-inden-4-yl]propanoate => 3-[(3aS,4S,7aS)-7a-Methyl-1,5-dioxo-octahydro-1H-inden-4-yl]propanoyl-CoA. ATP + 3-[(3aS,4S,7aS)-7a-Methyl-1,5-dioxo-octahydro-1H-inden-4-yl]propanoate + CoA <=> AMP + Diphosphate + 3-[(3aS,4S,7aS)-7a-Methyl-1,5-dioxo-octahydro-1H-inden-4-yl]propanoyl-CoA (R10769, EC 6.2.1.41). Catalysed by HIP---CoA ligase: F9288_18900.
* 3-[(3aS,4S,7aS)-7a-Methyl-1,5-dioxo-octahydro-1H-inden-4-yl]propanoyl-CoA <=> 3-[(3aS,4S,5R,7aS)-5-Hydroxy-7a-methyl-1-oxooctahydro-1H-inden-4-yl]propanoyl-CoA (R13475, EC 1.1.-.-). Catalysed by hydroxylacyl dehydrogenase: F9288_18890.
* 3-[(3aS,4S,5R,7aS)-5-Hydroxy-7a-methyl-1-oxooctahydro-1H-inden-4-yl]propanoyl-CoA => (2E)-3-[(3aS,4S,5R,7aS)-5-Hydroxy-7a-methyl-1-oxooctahydro-1H-inden-4-yl]prop-2-enoyl-CoA. 3-[(3aS,4S,5R,7aS)-5-Hydroxy-7a-methyl-1-oxooctahydro-1H-inden-4-yl]propanoyl-CoA + Acceptor <=> (2E)-3-[(3aS,4S,5R,7aS)-5-Hydroxy-7a-methyl-1-oxooctahydro-1H-inden-4-yl]prop-2-enoyl-CoA + Reduced acceptor (R13476, EC 1.3.99.-). Catalysed by 5OH-HIP-CoA dehydrogenase: F9288_18885.
* (2E)-3-[(3aS,4S,5R,7aS)-5-Hydroxy-7a-methyl-1-oxooctahydro-1H-inden-4-yl]prop-2-enoyl-CoA => 3-[(3aS,4S,5R,7aS)-5-Hydroxy-7a-methyl-1-oxooctahydro-1H-inden-4-yl]-3-hydroxypropanoyl-CoA. (2E)-3-[(3aS,4S,5R,7aS)-5-Hydroxy-7a-methyl-1-oxooctahydro-1H-inden-4-yl]prop-2-enoyl-CoA + H2O <=> 3-[(3aS,4S,5R,7aS)-5-Hydroxy-7a-methyl-1-oxooctahydro-1H-inden-4-yl]-3-hydroxypropanoyl-CoA (R13477, EC 4.2.1.-). Catalysed by enoyl-CoA hydratase: F9288_11910.
* 3-[(3aS,4S,5R,7aS)-5-Hydroxy-7a-methyl-1-oxooctahydro-1H-inden-4-yl]-3-hydroxypropanoyl-CoA <=> 3-[(3aS,4S,5R,7aS)-5-Hydroxy-7a-methyl-1-oxooctahydro-1H-inden-4-yl]-3-oxopropanoyl-CoA (R13478). Catalysed by 3-hydroxyl acyl-CoA dehydrogenase: F9288_18875.
* 3-[(3aS,4S,5R,7aS)-5-Hydroxy-7a-methyl-1-oxooctahydro-1H-inden-4-yl]-3-oxopropanoyl-CoA => Acetyl-CoA + (3aS,4S,5R,7aS)-5-Hydroxy-7a-methyl-1-oxooctahydro-1H-indene-4-carboxyl-CoA. 3-[(3aS,4S,5R,7aS)-5-Hydroxy-7a-methyl-1-oxooctahydro-1H-inden-4-yl]-3-oxopropanoyl-CoA + CoA <=> (3aS,4S,5R,7aS)-5-Hydroxy-7a-methyl-1-oxooctahydro-1H-indene-4-carboxyl-CoA + Acetyl-CoA (R13479, EC 2.3.1.16). Catalysed by acetyl-CoA acyltransferase: F9288_18605, F9288_18865, F9288_19860, F9288_19985.
* (3aS,4S,5R,7aS)-5-Hydroxy-7a-methyl-1-oxooctahydro-1H-indene-4-carboxyl-CoA <=> (7aS)-7a-Methyl-1,5-dioxo-2,3,5,6,7,7a-hexahydro-1H-indene-4-carboxyl-CoA (R13480). Catalysed by hydroxylacyl dehydrogenase: F9288_18890; acyl-CoA dehydrogenase: F9288_18845.
* (7aS)-7a-Methyl-1,5-dioxo-2,3,5,6,7,7a-hexahydro-1H-indene-4-carboxyl-CoA => (3R)-2-(2-carboxyethyl)-3-methyl-6-oxocyclohex-1-ene-1-carboxyl-CoA. (7aS)-7a-Methyl-1,5-dioxo-2,3,5,6,7,7a-hexahydro-1H-indene-4-carboxyl-CoA + H2O <=> (3R)-2-(2-carboxyethyl)-3-methyl-6-oxocyclohex-1-ene-1-carboxyl-CoA (R13481, EC 4.1.-.-). Catalysed by HIEC-CoA hydrolase: F9288_18850.
* (3R)-2-(2-carboxyethyl)-3-methyl-6-oxocyclohex-1-ene-1-carboxyl-CoA => 9-Carboxy-6-methyl-3,7-dioxononanoyl-CoA. (3R)-2-(2-carboxyethyl)-3-methyl-6-oxocyclohex-1-ene-1-carboxyl-CoA + H2O <=> 9-Carboxy-6-methyl-3,7-dioxononanoyl-CoA (R13482, EC 4.1.-.-). Catalysed by COCHEA-CoA hydrolase alpha subunit: F9288_18830; COCHEA-CoA hydrolase beta subunit: F9288_18835.
* 9-Carboxy-6-methyl-3,7-dioxononanoyl-CoA => Acetyl-CoA + 7-Carboxy-4-methyl-5-oxoheptanoyl-CoA. 9-Carboxy-6-methyl-3,7-dioxononanoyl-CoA + CoA <=> 7-Carboxy-4-methyl-5-oxoheptanoyl-CoA + Acetyl-CoA (R13483, EC 2.3.1.16). Catalysed by acetyl-CoA acyltransferase: F9288_18605, F9288_18865, F9288_19860, F9288_19985.
* 7-Carboxy-4-methyl-5-oxoheptanoyl-CoA => (2E)-7-Carboxy-4-methyl-5-oxohept-2-enoyl-CoA. 7-Carboxy-4-methyl-5-oxoheptanoyl-CoA + Acceptor <=> (2E)-7-Carboxy-4-methyl-5-oxohept-2-enoyl-CoA + Reduced acceptor (R13484, EC 1.3.99.-). Catalysed by acyl-CoA dehydrogenase: F9288_18855; acyl-CoA dehydrogenase: F9288_18860.
* (2E)-7-Carboxy-4-methyl-5-oxohept-2-enoyl-CoA => 7-Carboxy-3-hydroxy-4-methyl-5-oxoheptanoyl-CoA. (2E)-7-Carboxy-4-methyl-5-oxohept-2-enoyl-CoA + H2O <=> 7-Carboxy-3-hydroxy-4-methyl-5-oxoheptanoyl-CoA (R13485, EC 4.2.1.-). Catalysed by enoyl-CoA hydratase: F9288_03635, F9288_18840.
* Delta4-Dafachronic acid => (25S)-3-Oxocholest-4-en-26-oyl-CoA. ATP + Delta4-Dafachronic acid + CoA <=> AMP + Diphosphate + (25S)-3-Oxocholest-4-en-26-oyl-CoA (R10770, EC 6.2.1.42). Catalysed by 3-oxocholest-4-en-26-oate---CoA ligase: F9288_07695, F9288_18735.
* (25R)-3-Oxocholest-4-en-26-oate => (25R)-3-Oxocholest-4-en-26-oyl-CoA. (25R)-3-Oxocholest-4-en-26-oate + ATP + CoA <=> (25R)-3-Oxocholest-4-en-26-oyl-CoA + AMP + Diphosphate (R13461, EC 6.2.1.42). Catalysed by 3-oxocholest-4-en-26-oate---CoA ligase: F9288_07695, F9288_18735.
* (25R)-3-Oxocholest-4-en-26-oyl-CoA <=> (25S)-3-Oxocholest-4-en-26-oyl-CoA (R13462, EC 5.1.99.4). Catalysed by alpha-methylacyl-CoA racemase: F9288_11765, F9288_13760, F9288_13810, F9288_15895, F9288_16890.
* 2-Hydroxy-cis-hex-2,4-dienoate => 4-Hydroxy-2-oxohexanoic acid. 2-Hydroxy-cis-hex-2,4-dienoate + H2O <=> 4-Hydroxy-2-oxohexanoic acid (R05864, EC 4.2.1.132). Catalysed by 2-oxopent-4-enoate/cis-2-oxohex-4-enoate hydratase: F9288_18805.
* 5-Androstene-3,17-dione <=> Androstenedione (R09955, EC 5.3.3.1). Catalysed by steroid Delta-isomerase: F9288_18610.
* 3,24-Dioxocholest-4-en-26-oyl-CoA => Propanoyl-CoA + 3-Oxochol-4-en-24-oyl-CoA. 3,24-Dioxocholest-4-en-26-oyl-CoA + CoA <=> 3-Oxochol-4-en-24-oyl-CoA + Propanoyl-CoA (R13467, EC 2.3.1.16). Catalysed by acetyl-CoA acyltransferase: F9288_18605, F9288_18865, F9288_19860, F9288_19985.
* 3,22-Dioxochol-4-en-24-oyl-CoA => Acetyl-CoA + 3-Oxopregnene-20-carboxyl-CoA. 3,22-Dioxochol-4-en-24-oyl-CoA + CoA <=> 3-Oxopregnene-20-carboxyl-CoA + Acetyl-CoA (R13471, EC 2.3.1.16). Catalysed by acetyl-CoA acyltransferase: F9288_18605, F9288_18865, F9288_19860, F9288_19985.
